A KEGG organism pathway
Organism: Campylobacter coli OR12 (Prokaryotes > Bacteria > Campylobacterota > Campylobacter)
The steps and any description are KEGG's general ones. This genome's genes are matched to them by orthology.

Genes:
exoA (ATE51_03846): Exodeoxyribonuclease [K01142; EC 3.1.11.2]
ligA_1 (ATE51_01034): DNA ligase [K01972; EC 6.5.1.2]
mutY (ATE51_00306): A/G-specific adenine glycosylase [K03575; EC 3.2.2.31]
ung (ATE51_00172): Uracil-DNA glycosylase [K03648; EC 3.2.2.27]
recJ (ATE51_00054): single-stranded-DNA-specific exonuclease [K07462; EC 3.1.-.-]
nth_1 (ATE51_01050): Endonuclease III [K10773; EC 3.2.2.-, 4.2.99.18]
ATE51_01880: Uracil DNA glycosylase superfamily protein [K21929; EC 3.2.2.27]

This pathway is Base excision repair - Campylobacter coli OR12.
KEGG pathway ccoo03410
Class: Genetic Information Processing > Replication and repair
